AGORA2 Pseudomonas aeruginosa 2192: genome-scale metabolic model of Pseudomonas aeruginosa 2192 (version 2.01)
AGORA2 reconstructs the metabolism of human-associated microbes: drafts from KBase/ModelSEED refined with the DEMETER pipeline (Heinken et al. 2023, PMID 36658342).

The model has 2126 reactions, 2038 metabolites and 1456 genes. Metabolites by compartment: cytoplasm 1710, extracellular 164, periplasm 164.
Reactions are grouped by the subsystem they have in other AGORA2 strains.

Subsystems (reactions, genes):
- Transport, periplasmatic: 339, 0
- Glycerophospholipid metabolism: 192, 73
- Exchange/demand reaction: 171, 95
- Fatty acid synthesis: 138, 72
- Xenobiotics metabolism: 62, 68
- Nucleotide interconversion: 62, 57
- Valine, leucine, and isoleucine metabolism: 52, 113
- Arginine and proline metabolism: 49, 94
- Cell wall biosynthesis: 37, 40
- Fatty acid oxidation: 33, 51
- Methionine and cysteine metabolism: 32, 56
- Vitamin B12 metabolism: 30, 23
- Glycolysis/gluconeogenesis: 30, 71
- Lipopolysaccharide biosynthesis: 30, 26
- Pyruvate metabolism: 29, 63
- Folate metabolism: 28, 43
- Flavonoid, isoflavonoid, and polyphenol metabolism: 28, 30
- Respiration: 27, 35
- Glycine, serine, alanine, and threonine metabolism: 26, 76
- Citric acid cycle: 24, 23
- Lysine metabolism: 23, 23
- Ubiquinone and other terpenoid-quinone biosynthesis: 23, 14
- Tyrosine metabolism: 21, 53
- Pentose phosphate pathway: 21, 31
- Histidine metabolism: 20, 48
- Phenylalanine metabolism: 20, 36
- Pyrimidine catabolism: 19, 19
- Miscellaneous: 19, 50
- Peptide metabolism: 19, 8
- NAD metabolism: 18, 26
- Glyoxylate and dicarboxylate metabolism: 18, 45
- Purine catabolism: 17, 30
- Fructose and mannose metabolism: 17, 29
- Terpenoid backbone biosynthesis: 17, 15
- Vitamin B6 metabolism: 15, 22
- Tryptophan metabolism: 15, 50
- Benzoate degradation: 14, 21
- Propanoate metabolism: 14, 37
- Butanoate metabolism: 14, 32
- Glutamate metabolism: 14, 26
- Vitamin B2 metabolism: 14, 23
- Pentose and glucuronate interconversions: 13, 21
- CoA synthesis: 12, 24
- Glutathione metabolism: 12, 31
- Purine synthesis: 12, 20
- Starch and sucrose metabolism: 12, 13
- Sulfur metabolism: 12, 37
- Aminosugar metabolism: 11, 14
- Alanine and aspartate metabolism: 11, 32
- Beta-alanine metabolism: 10, 34
- Aminobenzoate degradation: 10, 17
- Drug metabolism: 10, 4
- Thiamine metabolism: 10, 11
- Biotin metabolism: 10, 16
- Nitrogen metabolism: 9, 9
- Pyrimidine synthesis: 9, 31
- Urea cycle: 8, 25
- Inositol phosphate metabolism: 8, 13
- Heme synthesis: 8, 10
- Vitamin A metabolism: 7, 17
- Steroid metabolism: 6, 17
- Reactions with no subsystem: 6, 5
- Others: 6, 14
- Nucleotide salvage pathway: 5, 9
- N-glycan degradation: 5, 4
- O-glycan degradation: 5, 2
- Unassigned: 5, 8
- Transport, extracellular: 4, 2
- Atrazine degradation: 4, 6
- Phenylpropanoid biosynthesis: 4, 2
- Tetrahydrobiopterin metabolism: 4, 6
- Cholesterol metabolism: 4, 3
- Methane metabolism: 4, 4
- Selenoamino acid metabolism: 4, 10
- Ascorbate and aldarate metabolism: 3, 6
- Sphingolipid metabolism: 3, 1
- Nucleotide sugar metabolism: 3, 8
- Galactose metabolism: 3, 5
- Bile acid metabolism: 3, 11
- Fatty acid biosynthesis: 3, 11
- Porphyrin and chlorophyll metabolism: 3, 1
- ROS detoxification: 3, 17
- Biosynthesis of 12-, 14- and 16-membered macrolides: 2, 1
- Chlorocyclohexane and chlorobenzene degradation: 2, 1
- Zeatin biosynthesis: 2, 2
- Fluorobenzoate degradation: 2, 2
- Toluene degradation: 2, 12
- Carbon fixation pathways in prokaryotes: 2, 31
- Nicotine degradation: 2, 3
- Squalene and cholesterol synthesis: 2, 3
- Diterpenoid biosynthesis: 2, 1
- tRNA Charging: 2, 3
- Geraniol degradation: 2, 14
- Xylene degradation: 2, 1
- Histone phosphorylation: 2, 4
- Limonene and pinene degradation: 2, 3
- Primary amine metabolism: 2, 5
- Bile acid synthesis: 2, 13
- Plant polysaccharide degradation: 1, 1
- Phosphonate and phosphinate metabolism: 1, 1
- C5-branched dibasic acid metabolism: 1, 3
- Caffeine metabolism: 1, 1
- Chondroitin sulfate degradation: 1, 1
- Vitamin C metabolism: 1, 1
- Arachidonic acid metabolism: 1, 5
- Biosynthesis of siderophore group nonribosomal peptides: 1, 3
- Taurine and hypotaurine metabolism: 1, 1
- Naphthalene degradation: 1, 1
- D-Arginine and D-ornithine metabolism: 1, 3
- Oxalate metabolism: 1, 1
- Cyanoamino acid metabolism: 1, 3
- Aminophosphonate metabolism: 1, 2
- CoA catabolism: 1, 2
- Oxidative phosphorylation: 1, 2
- Lipoate metabolism: 1, 1
- Carbon fixation in photosynthetic organisms: 1, 1
- Transport: 1, 0